Pathway: Aminoacyl-tRNA biosynthesis - Halomonas sp. 1513
KEGG pathway halo00970
Organism: Halomonas sp. 1513 (Prokaryotes > Bacteria > other Gammaproteobacteria > Halomonas)
Genes are placed on KEGG's reference pathway by orthology. The organism may not use every step.
Class: Genetic Information Processing > Translation

[Reactions]
  L-Asparaginyl-tRNA(Asn) => L-Aspartyl-tRNA(Asn). L-Asparaginyl-tRNA(Asn) + L-Glutamate + Orthophosphate + ADP <=> L-Aspartyl-tRNA(Asn) + L-Glutamine + ATP + H2O (R04212, EC 6.3.5.6). Catalysed by aspartyl-tRNA(Asn)/glutamyl-tRNA(Gln) amidotransferase subunit A: BWR19_08530, BWR19_14110, BWR19_15545; aspartyl-tRNA(Asn)/glutamyl-tRNA(Gln) amidotransferase subunit B: gatB (BWR19_12435).
  Glutaminyl-tRNA => L-Glutamyl-tRNA(Gln). Glutaminyl-tRNA + L-Glutamate + Orthophosphate + ADP <=> L-Glutamyl-tRNA(Gln) + L-Glutamine + ATP + H2O (R03905, EC 6.3.5.7). Catalysed by aspartyl-tRNA(Asn)/glutamyl-tRNA(Gln) amidotransferase subunit A: BWR19_08530, BWR19_14110, BWR19_15545; aspartyl-tRNA(Asn)/glutamyl-tRNA(Gln) amidotransferase subunit B: gatB.
  L-Glutamate => L-Glutamyl-tRNA(Glu). tRNA(Glu) + L-Glutamate + ATP <=> L-Glutamyl-tRNA(Glu) + Diphosphate + AMP (R05578, EC 6.1.1.17). Catalysed by glutamyl-tRNA synthetase: BWR19_14245.

[Other genes on the map]
  BWR19_01390: tRNA-Ala [K14218]
  BWR19_06815: tRNA-Ala [K14218]
  BWR19_10870: tRNA-Ala [K14218]
  BWR19_14240: tRNA-Ala [K14218]
  BWR19_17230: tRNA-Ala [K14218]
  BWR19_17765: tRNA-Ala [K14218]
  BWR19_02555: tRNA-Arg [K14219]
  BWR19_02560: tRNA-Arg [K14219]
  BWR19_05780: tRNA-Arg [K14219]
  BWR19_09945: tRNA-Arg [K14219]
  BWR19_18470: tRNA-Arg [K14219]
  BWR19_06790: tRNA-Asn [K14220]
  BWR19_06795: tRNA-Asn [K14220]
  BWR19_06800: tRNA-Asn [K14220]
  BWR19_03395: tRNA-Asp [K14221]
  BWR19_03400: tRNA-Asp [K14221]
  BWR19_03410: tRNA-Asp [K14221]
  BWR19_10895: tRNA-Cys [K14222]
  BWR19_12570: tRNA-Gln [K14223]
  BWR19_17115: tRNA-Gln [K14223]
  BWR19_13805: tRNA-Glu [K14224]
  BWR19_13815: tRNA-Glu [K14224]
  BWR19_13825: tRNA-Glu [K14224]
  BWR19_14235: tRNA-Glu [K14224]
  BWR19_06285: tRNA-Gly [K14225]
  BWR19_10890: tRNA-Gly [K14225]
  BWR19_13800: tRNA-Gly [K14225]
  BWR19_13810: tRNA-Gly [K14225]
  BWR19_13820: tRNA-Gly [K14225]
  BWR19_17735: tRNA-Gly [K14225]
  BWR19_09935: tRNA-His [K14226]
  BWR19_09940: tRNA-His [K14226]
  BWR19_01385: tRNA-Ile [K14227]
  BWR19_06810: tRNA-Ile [K14227]
  BWR19_17235: tRNA-Ile [K14227]
  BWR19_17770: tRNA-Ile [K14227]
  BWR19_01225: tRNA-Leu [K14228]
  BWR19_03530: tRNA-Leu [K14228]
  BWR19_03535: tRNA-Leu [K14228]
  BWR19_03540: tRNA-Leu [K14228]
  BWR19_03545: tRNA-Leu [K14228]
  BWR19_07520: tRNA-Leu [K14228]
  BWR19_10900: tRNA-Leu [K14228]
  BWR19_15955: tRNA-Leu [K14228]
  BWR19_03140: tRNA-Lys [K14229]
  BWR19_03145: tRNA-Lys [K14229]
  BWR19_01230: tRNA-Met [K14230]
  BWR19_01880: tRNA-Met [K14230]
  BWR19_04080: tRNA-Met [K14230]
  BWR19_06785: tRNA-Met [K14230]
  BWR19_12595: tRNA-Met [K14230]
  BWR19_17120: tRNA-Phe [K14231]
  BWR19_09565: tRNA-Pro [K14232]
  BWR19_09950: tRNA-Pro [K14232]
  BWR19_17395: tRNA-Pro [K14232]
  BWR19_02550: tRNA-Ser [K14233]
  BWR19_09570: tRNA-Ser [K14233]
  BWR19_13775: tRNA-Ser [K14233]
  BWR19_17110: tRNA-Thr [K14234]
  BWR19_17730: tRNA-Thr [K14234]
  BWR19_17725: tRNA-Trp [K14235]
  BWR19_17740: tRNA-Tyr [K14236]
  BWR19_03390: tRNA-Val [K14237]
  BWR19_03405: tRNA-Val [K14237]
  BWR19_10555: tRNA-Val [K14237]
  BWR19_10560: tRNA-Val [K14237]
  BWR19_12430: aspartyl/glutamyl-tRNA amidotransferase subunit
  BWR19_12425: asparaginyl/glutamyl-tRNA amidotransferase subunit
